B_producta (DriesClose/Validation-PaRMMoSaHN): L-aspartate degradation I
Organism: an organism or community that the file does not name
7 reactions and 2 genes.

reaction | equation | compartment | EC | gene rule | PMID
L-Aspartate:2-oxoglutarate aminotransferase | 2-Oxoglutarate + L-Aspartate <-> L-Glutamate + Oxaloacetate | cytosol | 2.6.1.1 | OCPOBL_02380 or OCPOBL_04985 | -
L-Phenylalanine:2-oxoglutarate aminotransferase | 2-Oxoglutarate + L-Phenylalanine <-> L-Glutamate + Phenylpyruvate | cytosol | 2.6.1.1, 2.6.1.57, 2.6.1.27 | OCPOBL_02380 or OCPOBL_04985 | -
L-Tyrosine:2-oxoglutarate aminotransferase | 2-Oxoglutarate + L-Tyrosine <-> L-Glutamate + p-hydroxyphenylpyruvate | cytosol | 2.6.1.1 | OCPOBL_02380 or OCPOBL_04985 | -
L-Cysteine:2-oxoglutarate aminotransferase | 2-Oxoglutarate + L-Cysteine <-> L-Glutamate + Mercaptopyruvate | cytosol | 2.6.1.1 | OCPOBL_02380 or OCPOBL_04985 | -
L-Cysteate:2-oxoglutarate aminotransferase | 2-Oxoglutarate + L-Cysteate <-> L-Glutamate + 3-Sulfopyruvate | cytosol | 2.6.1.1 | OCPOBL_02380 or OCPOBL_04985 | -
3-Sulfino-L-alanine:2-oxoglutarate aminotransferase | 2-Oxoglutarate + 3-Sulfinoalanine <-> L-Glutamate + 3-Sulfinopyruvate | cytosol | 2.6.1.1 | OCPOBL_02380 or OCPOBL_04985 | -
L-erythro-4-Hydroxyglutamate:2-oxoglutarate aminotransferase | 2-Oxoglutarate + (2S,4R)-2-amino-4-hydroxypentanedioate <-> L-Glutamate + (2R)-2-hydroxy-4-oxopentanedioate | cytosol | 2.6.1.1 | OCPOBL_02380 or OCPOBL_04985 | -

Genes: OCPOBL_02380, OCPOBL_04985